370_genome (pavan-kumar-s/community_modelling): reductive TCA cycle II
Organism: an organism or community that the file does not name
15 reactions and 6 genes.

1. (S)-malate hydro-lyase (fumarate-forming), EC 4.2.1.2
   L-Malate <-> H2O + Fumarate  (cytosol)
   Genes: NODE_3_112175_113539
   KEGG R01082; MetaNetX MNXR99705

2. fumarate reductase, EC 1.3.5.1
   Fumarate + Menaquinol 8 -> Succinate + Menaquinone 8  (cytosol)
   Genes: NODE_1_434096_432366 or NODE_1_1136921_1135296

3. Succinate:CoA ligase (ADP-forming), EC 6.2.1.5
   ATP + CoA + Succinate <-> ADP + Phosphate + Succinyl-CoA  (cytosol)
   Genes: NODE_1_833693_832800 and NODE_1_834892_833756
   KEGG R00405; MetaNetX MNXR104635

4. succinate dehydrogenase (menaquinol 7:0 proton), EC 1.3.5.1
   Fumarate [cytosol] + mql7 [extracellular space] <-> Succinate [cytosol] + Menaquinone 7 [extracellular space]
   Genes: NODE_1_434096_432366 or NODE_1_1136921_1135296

5. fumarate reductase, EC 1.3.5.1
   Fumarate + 2-Demethylmenaquinol 8 -> Succinate + 2-Demethylmenaquinone 8  (cytosol)
   Genes: NODE_1_434096_432366 or NODE_1_1136921_1135296

6. fumarate reductase, EC 1.3.5.4
   Fumarate + Menaquinol6 -> Succinate + Menaquinone6  (cytosol)
   Genes: NODE_1_434117_432432

7. succinate dehydrogenase (methylmenaquinol 7: 0proton), EC 1.3.5.1
   Fumarate [cytosol] + methymenaquinol 7 [extracellular space] -> Succinate [cytosol] + methylmenaquinone 7 [extracellular space]
   Genes: NODE_1_434096_432366 or NODE_1_1136921_1135296

8. citrate hydroxymutase, EC 4.2.1.3, 4.2.1.4
   Citrate <-> Isocitrate  (cytosol)
   KEGG R01324; MetaNetX MNXR95384

9. isocitrate hydro-lyase (cis-aconitate-forming), EC 4.2.1.3, 4.2.1.4
   Isocitrate <-> H2O + cis-Aconitate  (cytosol)
   KEGG R01900; MetaNetX MNXR95387

10. citrate hydro-lyase (cis-aconitate-forming), EC 4.2.1.3, 4.2.1.4
   Citrate <-> H2O + cis-Aconitate  (cytosol)
   KEGG R01325; MetaNetX MNXR95386

11. isocitrate hydro-lyase (cis-aconitate-forming), EC 4.2.1.3, 4.2.1.4
   D-threo-Isocitric acid <-> H2O + cis-Aconitate  (cytosol)

12. isocitrate hydro-lyase (cis-aconitate-forming), EC 4.2.1.3, 4.2.1.4
   D-erythro-Isocitric acid <-> H2O + cis-Aconitate  (cytosol)

13. Itaconate:CoA ligase (ADP-forming), EC 6.2.1.5
   H+ + ATP + CoA + Itaconate <-> ADP + Phosphate + Itaconyl-CoA  (cytosol)
   Genes: NODE_1_833693_832800 and NODE_1_834892_833756
   KEGG R02404; MetaNetX MNXR100884

14. citrate hydroxymutase, EC 4.2.1.3, 4.2.1.4
   Citrate <-> D-threo-Isocitric acid  (cytosol)

15. citrate hydroxymutase, EC 4.2.1.3, 4.2.1.4
   Citrate <-> D-erythro-Isocitric acid  (cytosol)

Genes: NODE_1_833693_832800, NODE_1_834892_833756, NODE_3_112175_113539, NODE_1_434096_432366, NODE_1_1136921_1135296, NODE_1_434117_432432